Model Exported from COBRA Toolbox (emilpaulitz/PCM): cytokinin biosynthesis
Organism: Arabidopsis thaliana
4 reactions and 1 gene.

1. 2-isopentenyl-diphosphate:AMP delta2-isopentenyltransferase, EC 2.5.1.27
   Adenosine 5-monophosphate + 2 H+, proton + Dimethylallyl_diphosphate => Diphosphate, Pyrophosphate + N6-Prenyladenosine 5'-phosphate  (chloroplast)
   Genes: LOC120007094
   Rhea 15285, 15286; KEGG R04038; MetaNetX MNXR108610

2. isopentenyladenosine-5'-monophosphate,NADPH---hemoprotein reductase:oxygen oxidoreductase (trans-zeatin-riboside-monophosphate-forming), EC 1.14.13.-
   O2, oxygen + H+, proton + [Reduced NADPH---hemoprotein reductase] + N6-Prenyladenosine 5'-phosphate <=> H2O, water + [Oxidized NADPH---hemoprotein reductase] + trans-Zeatin riboside monophosphate  (chloroplast)
   KEGG R08055; MetaNetX MNXR111636

3. trans-Zeatin riboside monophosphate dephosphorylation
   H2O, water + trans-Zeatin riboside monophosphate <=> Orthophosphate + 2 H+, proton + trans-Zeatin riboside  (chloroplast)
   KEGG R08070; MetaNetX MNXR139587

4. trans-zeatin riboside transporter, precursor for zeatin/cytokininin production
   trans-Zeatin riboside [chloroplast] => trans-Zeatin riboside [cytosol]